Path2Models BMID000000142008: Benzoate degradation
Organism: Porphyromonas asaccharolytica (strain ATCC 25260 / DSM 20707 / VPI 4198)
5 reactions and 4 genes.
The model assigns no subsystems; reactions are grouped by the KEGG pathway of their KEGG reaction, so a group may be only a fragment of its pathway. Arrows are two-way because the pipeline did not curate directions.

- H(+) + acetoacetyl-CoA(4-) + NADPH <=> (S)-3-hydroxybutanoyl-CoA(4-) + NADP(+) in the intracellular. (S)-3-Hydroxybutanoyl-CoA:NADP+ oxidoreductase (EC 1.1.1.157, 1.1.1.35), encoded by PORAS_RS02855.
- H2O + crotonoyl-CoA(4-) <=> (S)-3-hydroxybutanoyl-CoA(4-) in the intracellular. (S)-3-Hydroxybutanoyl-CoA hydro-lyase (EC 4.2.1.-, 4.2.1.116, 4.2.1.17, 4.2.1.55), encoded by PORAS_RS02850.
- H(+) + NADH(2-) + acetyl-CoA(4-) <=> CoA + acetaldehyde + NAD(+) in the intracellular. acetaldehyde:NAD+ oxidoreductase (CoA-acetylating) (EC 1.2.1.10), encoded by PORAS_RS02170 or MetaCyc_GJ3V_452_MONOMER.
- 2-Hydroxymuconate semialdehyde + H2O + NAD(+) <=> H(+) + NADH(2-) + (3E)-2-oxohex-3-enedioate in the intracellular. 2-Hydroxymuconate semialdehyde:NAD+ 6-oxidoreductase (EC 1.2.1.-, 1.2.1.32, 1.2.1.85), no gene assigned.
- H(+) + (3E)-2-oxohex-3-enedioate <=> CO(2) + 2-Hydroxy-2,4-pentadienoate in the intracellular. 4-Oxalocrotonate carboxy-lyase (EC 4.1.1.77), no gene assigned.